Glutathione metabolism - Lactococcus lactis subsp. lactis CV56
KEGG pathway llt00480
Organism: Lactococcus lactis subsp. lactis CV56 (Prokaryotes > Bacteria > Bacilli > Lactococcus)
Projected from a reference pathway through KEGG orthologs, so not all of it need apply to this organism.
Class: Metabolism > Metabolism of other amino acids

## Reactions
NADPH + Glutathione disulfide => NADP+ + Glutathione. 2 Glutathione + NADP+ <=> Glutathione disulfide + NADPH + H+ (R00115, EC 1.8.1.7). Catalysed by glutathione reductase (NADPH): gshR (CVCAS_0806).
Glutathione => Glutathione disulfide. Hydrogen peroxide + 2 Glutathione <=> Glutathione disulfide + 2 H2O (R00274, EC 1.11.1.9). Catalysed by glutathione peroxidase: gpo (CVCAS_1327).
Cys-Gly => Glycine + L-Cysteine. Cys-Gly + H2O <=> L-Cysteine + Glycine (R00899, EC 3.4.11.2). Catalysed by aminopeptidase N: pepN (CVCAS_0290).
R-S-Cysteinylglycine => S-Substituted L-cysteine + Glycine. R-S-Cysteinylglycine + H2O <=> S-Substituted L-cysteine + Glycine (R04951, EC 3.4.11.2). Catalysed by aminopeptidase N: pepN.
NADP+ => NADPH. Isocitrate + NADP+ <=> 2-Oxoglutarate + CO2 + NADPH + H+ (R00267, EC 1.1.1.42). Catalysed by isocitrate dehydrogenase: icd (CVCAS_0569).
NADP+ => NADPH. 6-Phospho-D-gluconate + NADP+ <=> D-Ribulose 5-phosphate + CO2 + NADPH + H+ (R01528, EC 1.1.1.44). Catalysed by 6-phosphogluconate dehydrogenase: gnd (CVCAS_0531), gntZ (CVCAS_2213).
NADP+ => NADPH. beta-D-Glucose 6-phosphate + NADP+ <=> D-Glucono-1,5-lactone 6-phosphate + NADPH + H+ (R02736, EC 1.1.1.363, 1.1.1.49). Catalysed by glucose-6-phosphate 1-dehydrogenase: zwf (CVCAS_2265).
